Nucleotide Salvage Pathway in Enterococcus asini ATCC 700915
Subsystem of EMBL GEMs Enterococcus asini ATCC 700915, a genome-scale metabolic model of Enterococcus asini ATCC 700915. It holds 78 reactions and 34 genes.
The model file names no subsystems; reactions are grouped by the subsystem or pathway that their identifiers have in BiGG, VMH, KEGG or MetaCyc, so a group may be only a fragment of its pathway.

- AMP + ATP <-> 2 ADP in the cytosol. Adenylate kinase (EC 2.7.4.3), encoded by I579_RS04750.
- AMP + GTP <-> ADP + GDP in the cytosol. Adentylate kinase (GTP) (EC 2.7.4.4), encoded by I579_RS04750.
- ATP + H+ + H2O -> ITP + Ammonium in the cytosol. ATP amine hydrolysis (spontaneous) (EC 3.5.4.18), spontaneous (no gene).
- AMP + ITP <-> ADP + IDP in the cytosol. Adentylate kinase (ITP), encoded by I579_RS04750.
- H2O + ITP -> H+ + IDP + Phosphate in the cytosol. Nucleoside-triphosphatase (ITP) (EC 3.6.1.5), encoded by rsgA.
- H2O + ITP -> H+ + IMP + Diphosphate in the cytosol. Nucleoside triphosphate pyrophosphorylase (itp) (EC 3.6.1.8), encoded by I579_RS11695.
- H2O + IMP -> Inosine + Phosphate in the cytosol. 5'-nucleotidase (IMP) (EC 3.1.3.5), no gene assigned.
- Inosine + Phosphate <-> Hypoxanthine + Alpha-D-Ribose 1-phosphate in the cytosol. Purine-nucleoside phosphorylase (Inosine) (EC 2.4.2.15), encoded by deoD or I579_RS04575.
- Hypoxanthine + 5-Phospho-alpha-D-ribose 1-diphosphate -> IMP + Diphosphate in the cytosol. Hypoxanthine phosphoribosyltransferase (Hypoxanthine) (EC 2.4.2.8), encoded by hpt.
- Deoxyinosine + Phosphate <-> 2-Deoxy-D-ribose 1-phosphate + Hypoxanthine in the cytosol. Purine-nucleoside phosphorylase (Deoxyinosine) (EC 2.4.2.4), encoded by deoD or I579_RS04575.
- Deoxyuridine + Phosphate <-> 2-Deoxy-D-ribose 1-phosphate + Uracil in the cytosol. Deoxyuridine phosphorylase (EC 2.4.2.4), encoded by deoD or I579_RS04575 or I579_RS04535.
- Deoxyadenosine + Phosphate <-> 2-Deoxy-D-ribose 1-phosphate + Adenine in the cytosol. Purine-nucleoside phosphorylase (Deoxyadenosine) (EC 2.4.2.1), encoded by deoD or I579_RS04575.
- Deoxyguanosine + Phosphate <-> 2-Deoxy-D-ribose 1-phosphate + Guanine in the cytosol. Purine-nucleoside phosphorylase (Deoxyguanosine) (EC 2.4.2.4), encoded by deoD or I579_RS04575.
- Phosphate + Thymidine <-> 2-Deoxy-D-ribose 1-phosphate + Thymine in the cytosol. Thymidine phosphorylase (EC 2.4.2.4), encoded by I579_RS04535.
- Guanine + 5-Phospho-alpha-D-ribose 1-diphosphate -> GMP + Diphosphate in the cytosol. Guanine phosphoribosyltransferase (EC 2.4.2.8), encoded by I579_RS11815 or hpt.
- ATP + GMP <-> ADP + GDP in the cytosol. Guanylate kinase (GMP:ATP) (EC 2.7.4.8), encoded by gmk.
- GMP + H2O -> Guanosine + Phosphate in the cytosol. 5'-nucleotidase (GMP) (EC 3.1.3.5), encoded by I579_RS03620.
- Guanosine + Phosphate <-> Guanine + Alpha-D-Ribose 1-phosphate in the cytosol. Purine-nucleoside phosphorylase (Guanosine) (EC 2.4.2.15), encoded by deoD or I579_RS04575.
- Adenosine + Phosphate <-> Adenine + Alpha-D-Ribose 1-phosphate in the cytosol. Purine-nucleoside phosphorylase (Adenosine) (EC 2.4.2.1), encoded by deoD or I579_RS04575.
- Adenine + H+ + H2O -> Hypoxanthine + Ammonium in the cytosol. Adenine deaminase (EC 3.5.4.2), encoded by ade.
- Adenine + 5-Phospho-alpha-D-ribose 1-diphosphate -> AMP + Diphosphate in the cytosol. Adenine phosphoribosyltransferase (EC 2.4.2.8), encoded by I579_RS11815 or purR.
- Phosphate + Xanthosine <-> Alpha-D-Ribose 1-phosphate + Xanthine in the cytosol. Purine-nucleoside phosphorylase (Xanthosine) (EC 2.4.2.1), encoded by deoD or I579_RS04575.
- Phosphate + Uridine <-> Alpha-D-Ribose 1-phosphate + Uracil in the cytosol. Pyrimidine-nucleoside phosphorylase (uracil) (EC 2.4.2.3), encoded by I579_RS04535.
- 5-Phospho-alpha-D-ribose 1-diphosphate + Uracil -> Diphosphate + UMP in the cytosol. Uracil phosphoribosyltransferase (EC 2.4.2.9), encoded by upp or pyrR.
- H2O + UMP -> Phosphate + Uridine in the cytosol. 5'-nucleotidase (UMP) (EC 3.1.3.5), encoded by I579_RS03620.
- ATP + Uridine -> ADP + H+ + UMP in the cytosol. Uridine kinase  ATPUridine (EC 2.7.1.48), encoded by udk or WP_081633688.1.
- ATP + UMP <-> ADP + UDP in the cytosol. UMP kinase (EC 2.7.4.4), encoded by cmk or pyrH.
- GTP + Uridine -> GDP + H+ + UMP in the cytosol. Uridine kinase (GTP:Uridine) (EC 2.7.1.48), encoded by udk or WP_081633688.1.
- 5-Phospho-alpha-D-ribose 1-diphosphate + Xanthine -> Diphosphate + Xanthosine 5'-phosphate in the cytosol. Xanthine phosphoribosyltransferase (EC 2.4.2.8), encoded by I579_RS11400.
- H2O + Xanthosine 5'-phosphate -> Phosphate + Xanthosine in the cytosol. 5'-nucleotidase (XMP) (EC 3.1.3.5), encoded by I579_RS03620.
- ATP + CMP <-> ADP + CDP in the cytosol. Cytidylate kinase (CMP) (EC 2.7.4.25), encoded by cmk.
- ATP + CDP <-> ADP + CTP in the cytosol. Nucleoside-diphosphate kinase (ATP:CDP) (EC 2.7.4.6), encoded by ndk.
- CTP + H2O -> CDP + H+ + Phosphate in the cytosol. Nucleoside-triphosphatase (CTP) (EC 3.6.1.5), encoded by rsgA.
- CDP + Reduced thioredoxin -> DCDP + H2O + Oxidized thioredoxin in the cytosol. Ribonucleoside-diphosphate reductase (CDP) (EC 1.17.4.1), encoded by trxA or (nrdF and nrdE).
- ATP + DCMP <-> ADP + DCDP in the cytosol. Cytidylate kinase (dCMP) (EC 2.7.4.25), encoded by cmk.
- ATP + DCDP <-> ADP + DCTP in the cytosol. Nucleoside-diphosphate kinase (ATP:dCDP) (EC 2.7.4.6), encoded by ndk.
- DCTP + H2O -> DCMP + H+ + Diphosphate in the cytosol. Nucleoside triphosphate pyrophosphorylase (dctp) (EC 3.6.1.65), encoded by I579_RS02600.
- DCMP + H2O -> Deoxycytidine + Phosphate in the cytosol. 5'-nucleotidase (dCMP) (EC 3.1.3.89), encoded by I579_RS03620.
- Deoxycytidine + H+ + H2O -> Deoxyuridine + Ammonium in the cytosol. Deoxycytidine deaminase (EC 3.5.4.5), encoded by I579_RS09585 or I579_RS04545.
- ATP + Deoxyuridine -> ADP + DUMP + H+ in the cytosol. Deoxyuridine kinase (ATP:Deoxyuridine) (EC 2.7.1.21), encoded by I579_RS02190.
- DUMP + H2O -> Deoxyuridine + Phosphate in the cytosol. 5'-nucleotidase (dUMP) (EC 3.1.3.89), encoded by I579_RS03620.
- DUMP + 5,10-Methylenetetrahydrofolate -> 7,8-Dihydrofolate + DTMP in the cytosol. Thymidylate synthase (EC 2.1.1.45), encoded by I579_RS08875.
- ATP + DTMP <-> ADP + DTDP in the cytosol. DTMP kinase (EC 2.7.4.9), encoded by tmk.
- ATP + DTDP <-> ADP + DTTP in the cytosol. Nucleoside-diphosphate kinase (ATP:dTDP) (EC 2.7.4.6), encoded by ndk.
- DTMP + H2O -> Phosphate + Thymidine in the cytosol. 5'-nucleotidase (dTMP) (EC 3.1.3.89), encoded by I579_RS03620.
- ATP + Thymidine -> ADP + DTMP + H+ in the cytosol. Thymidine kinase (ATP:thymidine) (EC 2.7.1.21), encoded by I579_RS02190.
- ATP + DUMP <-> ADP + DUDP in the cytosol. Uridylate kinase (dUMP) (EC 2.7.4.9), encoded by cmk or pyrH or tmk.
- ATP + DUDP <-> ADP + DUTP in the cytosol. Nucleoside-diphosphate kinase (ATP:dUDP) (EC 2.7.4.6), encoded by ndk.
- DUTP + H2O -> DUMP + H+ + Diphosphate in the cytosol. DUTP diphosphatase (EC 3.6.1.23), encoded by I579_RS04050.
- CTP + H2O -> CMP + H+ + Diphosphate in the cytosol. Nucleoside triphosphate pyrophosphorylase (ctp) (EC 3.6.1.8), encoded by I579_RS02600.
- CTP + Reduced thioredoxin -> DCTP + H2O + Oxidized thioredoxin in the cytosol. Ribonucleoside triphosphate reductase  CTP (EC 1.17.4.2), encoded by nrdD.
- ATP + DAMP <-> ADP + DADP in the cytosol. Deoxyadenylate kinase (EC 2.7.4.3), encoded by I579_RS10155 or I579_RS04750.
- ATP + DADP <-> ADP + DATP in the cytosol. Nucleoside-diphosphate kinase (ATP:dADP) (EC 2.7.4.6), encoded by ndk.
- DATP + H+ + H2O -> DITP + Ammonium in the cytosol. DATP amine hydrolysis (spontaneous), spontaneous (no gene).
- DITP + H2O -> DIMP + H+ + Diphosphate in the cytosol. Nucleoside triphosphate pyrophosphorylase (ditp) (EC 3.6.1.66), encoded by I579_RS11695.
- DIMP + H2O -> Deoxyinosine + Phosphate in the cytosol. 5'-nucleotidase (dIMP), no gene assigned.
- ATP + DGMP <-> ADP + DGDP in the cytosol. Deoxyguanylate kinase (dGMP:ATP) (EC 2.7.4.8), encoded by gmk.
- ATP + DGDP <-> ADP + DGTP in the cytosol. Nucleoside-diphosphate kinase (ATP:dGDP) (EC 2.7.4.6), encoded by ndk.
- GTP + H+ + H2O -> Ammonium + XTP in the cytosol. GTP amine hydrolysis (spontaneous), spontaneous (no gene).
- H2O + XTP -> H+ + Diphosphate + Xanthosine 5'-phosphate in the cytosol. Nucleoside triphosphate pyrophosphorylase (xtp) (EC 3.6.1.66), encoded by I579_RS11695.
- ATP + GDP <-> ADP + GTP in the cytosol. Nucleoside-diphosphate kinase (ATP:GDP) (EC 2.7.4.6), encoded by ndk.
- ATP + UDP <-> ADP + UTP in the cytosol. Nucleoside-diphosphate kinase (ATP:UDP) (EC 2.7.4.6), encoded by ndk.
- Reduced thioredoxin + UTP -> DUTP + H2O + Oxidized thioredoxin in the cytosol. Ribonucleoside triphosphate reductase  UTP (EC 1.17.4.2), encoded by nrdD.
- ATP + H+ + Nicotinate D-ribonucleotide <-> Deamino-NAD+ + Diphosphate in the cytosol. Nicotinate-nucleotide adenylyltransferase (EC 2.7.7.18), encoded by I579_RS10795.
- CMP + H2O -> Cytidine + Phosphate in the cytosol. 5'-nucleotidase (CMP) (EC 3.1.3.91), encoded by I579_RS03620.
- Cytidine + H+ + H2O -> Ammonium + Uridine in the cytosol. Cytidine deaminase (EC 3.5.4.5), encoded by I579_RS09585 or I579_RS04545.
- ATP + Cytidine -> ADP + CMP + H+ in the cytosol. ATP:cytidine 5'-phosphotransferase (EC 2.7.1.48), encoded by udk.
- Cytidine + GTP -> CMP + GDP + H+ in the cytosol. Cytidine kinase (GTP) (EC 2.7.1.48), encoded by udk or WP_081633688.1.
- DAMP + H2O -> Deoxyadenosine + Phosphate in the cytosol. 5'-nucleotidase (dAMP) (EC 3.1.3.89), encoded by I579_RS03620.
- AMP + H2O -> Adenosine + Phosphate in the cytosol. 5'-nucleotidase (AMP) (EC 3.1.3.5), encoded by I579_RS03620.
- Adenosine + ATP -> ADP + AMP + H+ in the cytosol. Adenosine kinase (EC 2.7.1.74), encoded by WP_010754502.1 or I579_RS04750.
- DGMP + H2O -> Deoxyguanosine + Phosphate in the cytosol. 5'-nucleotidase (dGMP) (EC 3.1.3.89), encoded by I579_RS03620.
- GTP + H2O -> GDP + H+ + Phosphate in the cytosol. Nucleoside-triphosphatase (GTP) (EC 3.6.5.6), encoded by rsgA.
- ADP + Reduced thioredoxin -> DADP + H2O + Oxidized thioredoxin in the cytosol. Ribonucleoside-diphosphate reductase (ADP) (EC 1.17.4.1), encoded by trxA.
- GDP + Reduced thioredoxin -> DGDP + H2O + Oxidized thioredoxin in the cytosol. Ribonucleoside-diphosphate reductase (GDP) (EC 1.17.4.1), encoded by trxA or (nrdF and nrdE).
- Reduced thioredoxin + UDP -> DUDP + H2O + Oxidized thioredoxin in the cytosol. Ribonucleoside-diphosphate reductase (UDP) (EC 1.17.4.1), encoded by trxA.
- ATP + Reduced thioredoxin -> DATP + H2O + Oxidized thioredoxin in the cytosol. Ribonucleoside triphosphate reductase  ATP (EC 1.17.4.2), encoded by nrdD.
- GTP + Reduced thioredoxin -> DGTP + H2O + Oxidized thioredoxin in the cytosol. Ribonucleoside triphosphate reductase  GTP (EC 1.17.4.2), encoded by nrdD.